Methionine Metabolism in an organism or community that the file does not name
Subsystem of iSFxv_1172 (pascalaldo/bigg_models_data), a genome-scale metabolic model of an organism or community that the file does not name. It holds 14 reactions and 13 genes.

- H2O + S-Adenosyl-L-homocysteine -> Adenine + S-Ribosyl-L-homocysteine in the cytosol. S-adenosylhomocysteine nucleosidase (EC 3.2.2.9), encoded by SFxv_0159.
- S-Ribosyl-L-homocysteine -> L-Homocysteine + 4,5-dihydroxy-2,3-pentanedione in the cytosol. S-ribosylhomocysteine cleavage enzyme (EC 4.4.1.21), encoded by SFxv_2978.
- 4,5-dihydroxy-2,3-pentanedione -> (2R,4S)-2-methyl-2,4-dihydroxydihydrofuran-3-one in the cytosol. 4,5-dihydroxy-2,3-pentanedione cyclization (spontaneous), spontaneous (no gene).
- (2R,4S)-2-methyl-2,4-dihydroxydihydrofuran-3-one + H2O -> (2R,4S)-2-methyl-2,3,3,4-tetrahydroxytetrahydrofuran in the cytosol. (2R,4S)-2-methyl-2,3,3,4-tetrahydroxytetrahydrofuran synthesis (spontaneous), spontaneous (no gene).
- 4,5-dihydroxy-2,3-pentanedione -> H2O + 4-hydroxy-5-methyl-3-2H-furanone in the cytosol. 4 5 dihydroxy 2 3 pentanedione cyclization spontaneous, spontaneous (no gene).
- 5-Methyltetrahydrofolate + L-Homocysteine -> H+ + L-Methionine + 5,6,7,8-Tetrahydrofolate in the cytosol. methionine synthase (EC 2.1.1.13), encoded by SFxv_4455 or SFxv_4258.
- H2O + L-Methionine + ATP -> Phosphate + Diphosphate + S-Adenosyl-L-methionine in the cytosol. methionine adenosyltransferase (EC 2.5.1.6), encoded by SFxv_3214.
- Hydrogen peroxide + L-Methionine -> H2O + L-Methionine Sulfoxide in the cytosol. methionine oxidation (spontaneous), spontaneous (no gene).
- Reduced thioredoxin + L-Methionine Sulfoxide -> H2O + L-Methionine + Oxidized thioredoxin in the cytosol. L-methionine-S-oxide reductase (EC 1.8.4.13, 1.8.4.14), encoded by (SFxv_4656 and SFxv_2901) or (SFxv_4656 and SFxv_4200).
- L-Methionine + Hydrogen peroxide -> H2O + L-methionine-R-sulfoxide in the cytosol. methionine oxidation 2 (spontaneous), spontaneous (no gene).
- L-methionine-R-sulfoxide + Reduced thioredoxin -> H2O + L-Methionine + Oxidized thioredoxin in the cytosol. L-methionine-R-sulfoxide reductase (EC 1.8.4.14), encoded by (SFxv_1631 and SFxv_2901) or (SFxv_1631 and SFxv_4200).
- Succinyl-CoA + L-Homoserine -> O-Succinyl-L-homoserine + CoA in the cytosol. homoserine O-succinyltransferase (EC 2.3.1.46), encoded by SFxv_4449.
- O-Succinyl-L-homoserine + L-Cysteine -> L-Cystathionine + H+ + Succinate in the cytosol. O-succinylhomoserine lyase (L-cysteine) (EC 2.5.1.48), encoded by SFxv_4378.
- L-Cystathionine + H2O -> Pyruvate + L-Homocysteine + Ammonium in the cytosol. cystathionine b-lyase (EC 4.4.1.8), encoded by SFxv_1848 or SFxv_3349.